ATP-driven transport in an organism or community that the file does not name
Subsystem of G3M19 (sirno/niche_expansion_data), a genome-scale metabolic model of an organism or community that the file does not name. It holds 3 reactions and 13 genes.
The model file names no subsystems; reactions are grouped by the subsystem or pathway that their identifiers have in BiGG, VMH, KEGG or MetaCyc, so a group may be only a fragment of its pathway.

- ATP [cytosol] + H2O [cytosol] + L-Arginine [extracellular space] -> ADP [cytosol] + L-Arginine [cytosol] + H+ [cytosol] + Phosphate [cytosol]. L-arginine transport via ABC system (EC 3.6.3.21), encoded by (SEED_fig_6666666_304746_peg_136 and SEED_fig_6666666_304746_peg_3362) or (SEED_fig_6666666_304746_peg_2308 and SEED_fig_6666666_304746_peg_2569) or (SEED_fig_6666666_304746_peg_3361 and SEED_fig_6666666_304746_peg_3362 and SEED_fig_6666666_304746_peg_3364 and SEED_fig_6666666_304746_peg_602).
- ATP [cytosol] + H2O [cytosol] + L-Lysine [extracellular space] -> ADP [cytosol] + H+ [cytosol] + L-Lysine [cytosol] + Phosphate [cytosol]. L-lysine transport via ABC system (EC 3.6.3.21), encoded by SEED_fig_6666666_304746_peg_3361 and SEED_fig_6666666_304746_peg_3362 and SEED_fig_6666666_304746_peg_3364 and SEED_fig_6666666_304746_peg_602.
- ATP [cytosol] + H2O [cytosol] + L-Threonine [extracellular space] -> ADP [cytosol] + H+ [cytosol] + Phosphate [cytosol] + L-Threonine [cytosol]. L-threonine transport via ABC system, encoded by (SEED_fig_6666666_304746_peg_1079 and SEED_fig_6666666_304746_peg_796 and SEED_fig_6666666_304746_peg_799) or (SEED_fig_6666666_304746_peg_1082 and SEED_fig_6666666_304746_peg_1405 and SEED_fig_6666666_304746_peg_796 and SEED_fig_6666666_304746_peg_797 and SEED_fig_6666666_304746_peg_799).

Genes: SEED_fig_6666666_304746_peg_136, SEED_fig_6666666_304746_peg_3362, SEED_fig_6666666_304746_peg_2308, SEED_fig_6666666_304746_peg_2569, SEED_fig_6666666_304746_peg_3361, SEED_fig_6666666_304746_peg_3364, SEED_fig_6666666_304746_peg_602, SEED_fig_6666666_304746_peg_1079, SEED_fig_6666666_304746_peg_796, SEED_fig_6666666_304746_peg_799, SEED_fig_6666666_304746_peg_1082, SEED_fig_6666666_304746_peg_1405, SEED_fig_6666666_304746_peg_797